De Novo Triacylglycerol Biosynthesis TG(16:1(9Z)/20:2(11Z,14Z)/24:0) (SMP0065690, PW066700)

Organism: Mus musculus
Category: Metabolite Pathway / Metabolic

Description
A triglyceride (TG, triacylglycerol, TAG, or triacylglyceride) is an ester derived from glycerol and three fatty acids. Triglycerides are the main constituents of body fat in humans and other animals, as well as vegetable fat. They are also present in the blood to enable the bidirectional transference of adipose fat and blood glucose from the liver, and are a major component of human skin oils (Wikipedia). De novo biosynthesis of triglycerides is also known as the phosphatidic acid pathway, and it is mainly associated with the liver and adipose tissue. All membrane-localized enzymes are coloured dark green in the image. First, dihydroxyacetone phosphate (or glycerone phosphate) from glycolysis is used by the cytosolic enzyme glycerol-3-phosphate dehydrogenase [NAD(+)] to synthesize sn-glycerol 3-phosphate. Second, the mitochondrial outer membrane enzyme glycerol-3-phosphate acyltransferase esterifies an acyl-group to the sn-1 position of sn-glycerol 3-phosphate to form 1-acyl-sn-glycerol 3-phosphate (lysophosphatidic acid or LPA). The next three steps are localized to the endoplasmic reticulum membrane. The enzyme 1-acyl-sn-glycerol-3-phosphate acyltransferase converts LPA into phosphatidic acid (1,2-diacyl-sn-glycerol 3-phosphate) by esterifying an acyl-group to the sn-2 position of the glycerol backbone. Next, magnesium-dependent phosphatidate phosphatase catalyzes the conversion of phosphatidic acid into diacylglycerol. Last, the enzyme diacylglycerol O-acyltransferase synthesizes triacylglycerol from diacylglycerol and a fatty acyl-CoA.

Steps
1. NADH + Dihydroxyacetone phosphate + Hydrogen Ion => NAD + Glycerol 3-phosphate; catalyst: Glycerol-3-phosphate dehydrogenase [NAD(+)], cytoplasmic (Gpd1)
2. Palmitoleyl-CoA + Glycerol 3-phosphate => Coenzyme A + LPA(16:1(9Z)/0:0); catalyst: Glycerol-3-phosphate acyltransferase 1, mitochondrial (Gpam)
3. Transport: LPA(16:1(9Z)/0:0) [Mitochondrial Outer Membrane] => LPA(16:1(9Z)/0:0) [Endoplasmic Reticulum Membrane]
4. LPA(16:1(9Z)/0:0) + Eicosadienoyl-CoA => Coenzyme A + PA(16:1(9Z)/20:2(11Z,14Z)); catalyst: 1-acyl-sn-glycerol-3-phosphate acyltransferase beta (Agpat2)
5. Water + PA(16:1(9Z)/20:2(11Z,14Z)) => DG(16:1(9Z)/20:2(11Z,14Z)/0:0) + Phosphate; catalyst: Phosphatidate phosphatase LPIN1 (Lpin1)
6. DG(16:1(9Z)/20:2(11Z,14Z)/0:0) + Tetracosanoyl-CoA => Coenzyme A + TG(16:1(9Z)/20:2(11Z,14Z)/24:0); catalyst: Diacylglycerol O-acyltransferase 1 (Dgat1)

Linked pathways
Glycolysis via Dihydroxyacetone phosphate

Proteins
Diacylglycerol O-acyltransferase 1 (Dgat1, Q9Z2A7); Glycerol-3-phosphate acyltransferase 1, mitochondrial (Gpam, Q61586); Phosphatidate phosphatase LPIN1 (Lpin1, Q91ZP3); 1-acyl-sn-glycerol-3-phosphate acyltransferase beta (Agpat2, Q8K3K7); Glycerol-3-phosphate dehydrogenase [NAD(+)], cytoplasmic (Gpd1, P13707)

Metabolites
Coenzyme A; DG(16:1(9Z)/20:2(11Z,14Z)/0:0); Dihydroxyacetone phosphate; Eicosadienoyl-CoA; Glycerol 3-phosphate; Hydrogen Ion; LPA(16:1(9Z)/0:0); NAD; NADH; PA(16:1(9Z)/20:2(11Z,14Z)); Palmitoleyl-CoA; Phosphate; TG(16:1(9Z)/20:2(11Z,14Z)/24:0); Tetracosanoyl-CoA; Water

References
PMID 8944226, PMID 3027100, PMID 3755721, PMID 3015943, PMID 11792863, PMID 11138012, PMID 16141072